Purine metabolism - Burkholderia thailandensis MSMB59
KEGG pathway btv00230
Organism: Burkholderia thailandensis MSMB59 (Prokaryotes > Bacteria > Betaproteobacteria > Burkholderia)
Genes are placed on KEGG's reference pathway by orthology. The organism may not use every step.
Only part of this genome's gene assignments is listed here.
Class: Metabolism > Nucleotide metabolism

De novo purine biosynthesis, PRPP + glutamine => IMP (module M00048, complete in this genome):
Step 1: 5-Phospho-alpha-D-ribose 1-diphosphate + L-Glutamine => 5-Phosphoribosylamine. 5-Phosphoribosylamine + Diphosphate + L-Glutamate <=> L-Glutamine + 5-Phospho-alpha-D-ribose 1-diphosphate + H2O (R01072, EC 2.4.2.14). Catalysed by amidophosphoribosyltransferase: purF (BTHA_4407).
Step 2: 5-Phosphoribosylamine => 5'-Phosphoribosylglycinamide. ATP + 5-Phosphoribosylamine + Glycine <=> ADP + Orthophosphate + 5'-Phosphoribosylglycinamide (R04144, EC 6.3.4.13). Catalysed by phosphoribosylamine---glycine ligase: purD (BTHA_2899).
Step 3: 5'-Phosphoribosylglycinamide => 5'-Phosphoribosyl-N-formylglycinamide. 10-Formyltetrahydrofolate + 5'-Phosphoribosylglycinamide <=> Tetrahydrofolate + 5'-Phosphoribosyl-N-formylglycinamide (R04325, EC 2.1.2.2). Catalysed by phosphoribosylglycinamide formyltransferase 1: purN (BTHA_3148). Alternatively: Formate + ATP + 5'-Phosphoribosylglycinamide <=> ADP + Orthophosphate + 5'-Phosphoribosyl-N-formylglycinamide (R06974, EC 6.3.1.21). Catalysed by phosphoribosylglycinamide formyltransferase 2: purT (BTHA_2935).
Step 4: 5'-Phosphoribosyl-N-formylglycinamide => 2-(Formamido)-N1-(5'-phosphoribosyl)acetamidine. ATP + 5'-Phosphoribosyl-N-formylglycinamide + L-Glutamine + H2O <=> ADP + Orthophosphate + 2-(Formamido)-N1-(5'-phosphoribosyl)acetamidine + L-Glutamate (R04463, EC 6.3.5.3). Catalysed by phosphoribosylformylglycinamidine synthase: purL (BTHA_1968).
Step 5: 2-(Formamido)-N1-(5'-phosphoribosyl)acetamidine => Aminoimidazole ribotide. ATP + 2-(Formamido)-N1-(5'-phosphoribosyl)acetamidine <=> ADP + Orthophosphate + Aminoimidazole ribotide (R04208, EC 6.3.3.1). Catalysed by phosphoribosylformylglycinamidine cyclo-ligase: purM (BTHA_1099).
Step 6: Aminoimidazole ribotide => 5-Carboxyamino-1-(5-phospho-D-ribosyl)imidazole. ATP + Aminoimidazole ribotide + HCO3- <=> ADP + Orthophosphate + 5-Carboxyamino-1-(5-phospho-D-ribosyl)imidazole (R07404, EC 6.3.4.18). Catalysed by 5-(carboxyamino)imidazole ribonucleotide synthase: purK (BTHA_3253).
Step 7: 5-Carboxyamino-1-(5-phospho-D-ribosyl)imidazole <=> 1-(5-Phospho-D-ribosyl)-5-amino-4-imidazolecarboxylate (R07405, EC 5.4.99.18). Catalysed by 5-(carboxyamino)imidazole ribonucleotide mutase: purE (BTHA_3254).
Step 8: 1-(5-Phospho-D-ribosyl)-5-amino-4-imidazolecarboxylate <=> 1-(5'-Phosphoribosyl)-5-amino-4-(N-succinocarboxamide)-imidazole. ATP + 1-(5-Phospho-D-ribosyl)-5-amino-4-imidazolecarboxylate + L-Aspartate <=> ADP + Orthophosphate + 1-(5'-Phosphoribosyl)-5-amino-4-(N-succinocarboxamide)-imidazole (R04591, EC 6.3.2.6). Catalysed by phosphoribosylaminoimidazole-succinocarboxamide synthase: purC (BTHA_3255).
Step 9: 1-(5'-Phosphoribosyl)-5-amino-4-(N-succinocarboxamide)-imidazole <=> 1-(5'-Phosphoribosyl)-5-amino-4-imidazolecarboxamide. 1-(5'-Phosphoribosyl)-5-amino-4-(N-succinocarboxamide)-imidazole <=> Fumarate + 1-(5'-Phosphoribosyl)-5-amino-4-imidazolecarboxamide (R04559, EC 4.3.2.2). Catalysed by adenylosuccinate lyase: purB (BTHA_1005).
Step 10: 1-(5'-Phosphoribosyl)-5-amino-4-imidazolecarboxamide => 1-(5'-Phosphoribosyl)-5-formamido-4-imidazolecarboxamide. 10-Formyltetrahydrofolate + 1-(5'-Phosphoribosyl)-5-amino-4-imidazolecarboxamide <=> Tetrahydrofolate + 1-(5'-Phosphoribosyl)-5-formamido-4-imidazolecarboxamide (R04560, EC 2.1.2.3). Catalysed by phosphoribosylaminoimidazolecarboxamide formyltransferase / IMP cyclohydrolase: purH (BTHA_1033).
Step 11: 1-(5'-Phosphoribosyl)-5-formamido-4-imidazolecarboxamide <=> IMP. IMP + H2O <=> 1-(5'-Phosphoribosyl)-5-formamido-4-imidazolecarboxamide (R01127, EC 3.5.4.10). Catalysed by phosphoribosylaminoimidazolecarboxamide formyltransferase / IMP cyclohydrolase: purH.

Adenine ribonucleotide degradation, AMP => Urate (module M00958, complete in this genome):
Step 1: AMP => IMP. Reaction R00181.
Step 2: IMP => Inosine. IMP + H2O <=> Inosine + Orthophosphate (R01126, EC 3.1.3.5). Catalysed by 5'/3'-nucleotidase: surE (BTHA_2053).
Step 3: From the substrate of step 1: AMP => Adenosine. AMP + H2O <=> Adenosine + Orthophosphate (R00183, EC 3.1.3.5). Catalysed by 5'/3'-nucleotidase: surE.
Step 4: Adenosine => Inosine. Adenosine + H2O <=> Inosine + Ammonia (R01560, EC 3.5.4.4). Catalysed by purine-nucleoside/S-methyl-5'-thioadenosine phosphorylase / adenosine deaminase: BTHA_2084.
Step 5: Inosine <=> Hypoxanthine. Inosine + Orthophosphate <=> Hypoxanthine + alpha-D-Ribose 1-phosphate (R01863, EC 2.4.2.1). Catalysed by purine-nucleoside/S-methyl-5'-thioadenosine phosphorylase / adenosine deaminase: BTHA_2084.
Step 6: Hypoxanthine => Xanthine. Hypoxanthine + NAD+ + H2O <=> Xanthine + NADH + H+ (R01768, EC 1.17.1.4). Catalysed by xanthine dehydrogenase small subunit: xdhA (BTHA_1193); xanthine dehydrogenase large subunit: xdhB (BTHA_1194).
Step 7: Xanthine => Urate. Xanthine + NAD+ + H2O <=> Urate + NADH + H+ (R02103, EC 1.17.1.4). Catalysed by xanthine dehydrogenase small subunit: xdhA; xanthine dehydrogenase large subunit: xdhB.

Guanine ribonucleotide biosynthesis, IMP => GDP,GTP (module M00050, complete in this genome):
Step 1: IMP => Xanthosine 5'-phosphate. IMP + NAD+ + H2O <=> Xanthosine 5'-phosphate + NADH + H+ (R01130, EC 1.1.1.205). Catalysed by IMP dehydrogenase: guaB (BTHA_1895).
Step 2: Xanthosine 5'-phosphate => GMP. ATP + Xanthosine 5'-phosphate + Ammonia <=> AMP + Diphosphate + GMP (R01230, EC 6.3.5.2). Catalysed by GMP synthase (glutamine-hydrolysing): guaA (BTHA_1897), BTHA_414. Alternatively: ATP + Xanthosine 5'-phosphate + L-Glutamine + H2O <=> AMP + Diphosphate + GMP + L-Glutamate (R01231, EC 6.3.5.2). Catalysed by GMP synthase (glutamine-hydrolysing): guaA, BTHA_414.
Step 3: GMP <=> GDP. ATP + GMP <=> ADP + GDP (R00332, EC 2.7.4.8). Catalysed by guanylate kinase: gmk (BTHA_1372).
Step 4: GDP <=> GTP. ATP + GDP <=> ADP + GTP (R00330, EC 2.7.4.6). Catalysed by nucleoside-diphosphate kinase: BTHA_2061.

Adenine ribonucleotide biosynthesis, IMP => ADP,ATP (module M00049, complete in this genome):
Step 1: IMP => N6-(1,2-Dicarboxyethyl)-AMP. GTP + IMP + L-Aspartate <=> GDP + Orthophosphate + N6-(1,2-Dicarboxyethyl)-AMP (R01135, EC 6.3.4.4). Catalysed by adenylosuccinate synthase: purA (BTHA_2075).
Step 2: N6-(1,2-Dicarboxyethyl)-AMP => AMP. N6-(1,2-Dicarboxyethyl)-AMP <=> Fumarate + AMP (R01083, EC 4.3.2.2). Catalysed by adenylosuccinate lyase: purB.
Step 3: AMP <=> ADP. ATP + AMP <=> 2 ADP (R00127, EC 2.7.4.3). Catalysed by adenylate kinase: adk (BTHA_3183).
Step 4: ADP <=> ATP. ATP + NDP <=> ADP + Nucleoside triphosphate (R00331, EC 2.7.4.6). Catalysed by nucleoside-diphosphate kinase: BTHA_2061.

Deoxyribonucleotide biosynthesis, ADP/GDP/CDP/UDP => dATP/dGTP/dCTP/dUTP (module M00053, complete in this genome):
Step 1: ADP => dADP. dADP + Thioredoxin disulfide + H2O <=> Thioredoxin + ADP (R02017, EC 1.17.4.1). Catalysed by ribonucleoside-diphosphate reductase alpha chain: BTHA_5155, BTHA_5523, BTHA_941; ribonucleoside-diphosphate reductase beta chain: BTHA_942.
Step 2: dADP <=> dATP. ATP + dADP <=> ADP + dATP (R01137, EC 2.7.4.6). Catalysed by nucleoside-diphosphate kinase: BTHA_2061.
Step 3: New starting compound: GDP => dGDP. dGDP + Thioredoxin disulfide + H2O <=> GDP + Thioredoxin (R02019, EC 1.17.4.1). Catalysed by ribonucleoside-diphosphate reductase alpha chain: BTHA_5155, BTHA_5523, BTHA_941; ribonucleoside-diphosphate reductase beta chain: BTHA_942.
Step 4: dGDP <=> dGTP. ATP + dGDP <=> ADP + dGTP (R01857, EC 2.7.4.6). Catalysed by nucleoside-diphosphate kinase: BTHA_2061.
Step 5: New starting compound: CDP => dCDP. dCDP + Thioredoxin disulfide + H2O <=> Thioredoxin + CDP (R02024, EC 1.17.4.1). Catalysed by ribonucleoside-diphosphate reductase alpha chain: BTHA_5155, BTHA_5523, BTHA_941; ribonucleoside-diphosphate reductase beta chain: BTHA_942.
Step 6: dCDP => dCTP. ATP + dCDP <=> ADP + dCTP (R02326, EC 2.7.4.6). Catalysed by nucleoside-diphosphate kinase: BTHA_2061.
Step 7: New starting compound: UDP => dUDP. dUDP + Thioredoxin disulfide + H2O <=> Thioredoxin + UDP (R02018, EC 1.17.4.1). Catalysed by ribonucleoside-diphosphate reductase alpha chain: BTHA_5155, BTHA_5523, BTHA_941; ribonucleoside-diphosphate reductase beta chain: BTHA_942.
Step 8: dUDP => dUTP. ATP + dUDP <=> ADP + dUTP (R02331, EC 2.7.4.6). Catalysed by nucleoside-diphosphate kinase: BTHA_2061.

Guanine ribonucleotide degradation, GMP => Urate (module M00959, complete in this genome):
Step 1: GMP => Guanosine. GMP + H2O <=> Guanosine + Orthophosphate (R01227, EC 3.1.3.5). Catalysed by 5'/3'-nucleotidase: surE.
Step 2: Guanosine <=> Guanine. Guanosine + Orthophosphate <=> Guanine + alpha-D-Ribose 1-phosphate (R02147, EC 2.4.2.1). Catalysed by purine-nucleoside/S-methyl-5'-thioadenosine phosphorylase / adenosine deaminase: BTHA_2084.
Step 3: Guanine => Xanthine. Guanine + H2O <=> Xanthine + Ammonia (R01676, EC 3.5.4.3). Catalysed by guanine deaminase: guaD (BTHA_1397).
Step 4: Xanthine => Urate. Reaction R02103 (xdhA, xdhB), as in step 7 of module M00958.

Purine degradation, xanthine => urea (module M00546, partly present):
Step 1: Xanthine => Urate. Reaction R02103 (xdhA, xdhB), as in step 7 of module M00958.
Step 2: Urate => 5-Hydroxyisourate. Reaction R02106 or R09514.
Step 3: 5-Hydroxyisourate => 5-Hydroxy-2-oxo-4-ureido-2,5-dihydro-1H-imidazole-5-carboxylate. 5-Hydroxyisourate + H2O <=> 5-Hydroxy-2-oxo-4-ureido-2,5-dihydro-1H-imidazole-5-carboxylate (R06601, EC 3.5.2.17). Catalysed by 5-hydroxyisourate hydrolase: uraH (BTHA_1911).
Step 4: 5-Hydroxy-2-oxo-4-ureido-2,5-dihydro-1H-imidazole-5-carboxylate => (S)-Allantoin. 5-Hydroxy-2-oxo-4-ureido-2,5-dihydro-1H-imidazole-5-carboxylate <=> (S)-Allantoin + CO2 (R06604, EC 4.1.1.97). Catalysed by 2-oxo-4-hydroxy-4-carboxy-5-ureidoimidazoline decarboxylase: uraD (BTHA_1906).
Step 5: (S)-Allantoin <=> Allantoate. (S)-Allantoin + H2O <=> Allantoate (R02425, EC 3.5.2.5). Catalysed by allantoinase: BTHA_1905.
Step 6: Allantoate <=> Urea. Allantoate + H2O <=> (S)-Ureidoglycolate + Urea (R02422, EC 3.5.3.4). Catalysed by allantoicase: alc (BTHA_1907), alc (BTHA_988).

Further reactions:
* D-Ribose 5-phosphate => 5-Phospho-alpha-D-ribose 1-diphosphate. ATP + D-Ribose 5-phosphate <=> AMP + 5-Phospho-alpha-D-ribose 1-diphosphate (R01049, EC 2.7.6.1). Catalysed by ribose-phosphate pyrophosphokinase: prs (BTHA_3509), prs (BTHA_4181).
* 1-(5'-Phosphoribosyl)-5-amino-4-imidazolecarboxamide <=> 5-Amino-4-imidazolecarboxyamide. 1-(5'-Phosphoribosyl)-5-amino-4-imidazolecarboxamide + Diphosphate <=> 5-Amino-4-imidazolecarboxyamide + 5-Phospho-alpha-D-ribose 1-diphosphate (R04378, EC 2.4.2.7). Catalysed by adenine phosphoribosyltransferase: apt (BTHA_3490).
* AMP => Adenine. AMP + H2O <=> Adenine + D-Ribose 5-phosphate (R00182, EC 3.2.2.4). Catalysed by AMP nucleosidase: amn (BTHA_4488).
* Adenine => Hypoxanthine. Adenine + H2O <=> Hypoxanthine + Ammonia (R01244, EC 3.5.4.2). Catalysed by adenine deaminase: add (BTHA_1399).
* Hypoxanthine => IMP. IMP + Diphosphate <=> Hypoxanthine + 5-Phospho-alpha-D-ribose 1-diphosphate (R01132, EC 2.4.2.8). Catalysed by hypoxanthine phosphoribosyltransferase: BTHA_936.
* dAMP <=> dADP. ATP + dAMP <=> ADP + dADP (R01547, EC 2.7.4.3). Catalysed by adenylate kinase: adk.
* dAMP <=> Deoxyadenosine. dAMP + H2O <=> Deoxyadenosine + Orthophosphate (R02088, EC 3.1.3.5). Catalysed by 5'/3'-nucleotidase: surE.
* AMP <=> Adenine. AMP + Diphosphate <=> Adenine + 5-Phospho-alpha-D-ribose 1-diphosphate (R00190, EC 2.4.2.7). Catalysed by adenine phosphoribosyltransferase: apt.
* Adenosine <=> AMP. ATP + Adenosine <=> ADP + AMP (R00185, EC 2.7.1.20). Catalysed by adenosine kinase: BTHA_945.
* Adenosine <=> Adenine. Adenosine + Orthophosphate <=> Adenine + alpha-D-Ribose 1-phosphate (R01561, EC 2.4.2.1). Catalysed by purine-nucleoside/S-methyl-5'-thioadenosine phosphorylase / adenosine deaminase: BTHA_2084.
* Xanthine => Xanthosine 5'-phosphate. Xanthosine 5'-phosphate + Diphosphate <=> Xanthine + 5-Phospho-alpha-D-ribose 1-diphosphate (R02142, EC 2.4.2.8). Catalysed by hypoxanthine phosphoribosyltransferase: BTHA_936.
* Xanthosine 5'-phosphate => Xanthosine. Xanthosine 5'-phosphate + H2O <=> Xanthosine + Orthophosphate (R02719, EC 3.1.3.5). Catalysed by 5'/3'-nucleotidase: surE.
* (S)-Allantoin <=> (R)(-)-Allantoin (R03925, EC 5.1.99.3). Catalysed by allantoin racemase: BTHA_1904.
* (S)-Ureidoglycolate <=> Urea + Glyoxylate. (S)-Ureidoglycolate <=> Glyoxylate + Urea (R00776, EC 4.3.2.3). Catalysed by ureidoglycolate lyase: BTHA_989.
* Urea => HCO3- + Ammonia. Urea + 2 H2O <=> HCO3- + 2 Ammonia (R13420, EC 3.5.1.5). Catalysed by urease subunit alpha: ureC (BTHA_1262); urease subunit beta: ureB (BTHA_1263); urease subunit gamma: ureA (BTHA_1264).
* Carbamoyl phosphate => HCO3- + Ammonia. ATP + Ammonia + HCO3- <=> ADP + Carbamoyl phosphate + H2O (R00150, EC 2.7.2.2). Catalysed by carbamate kinase: arcC (BTHA_2264).
* P1,P4-Bis(5'-adenosyl)tetraphosphate => ADP. P1,P4-Bis(5'-adenosyl)tetraphosphate + H2O <=> 2 ADP (R00125, EC 3.6.1.41). Catalysed by bis(5'-nucleosyl)-tetraphosphatase (symmetrical): apaH (BTHA_1234).
* 3',5'-Cyclic AMP => AMP. 3',5'-Cyclic AMP + H2O <=> AMP (R00191, EC 3.1.4.53). Catalysed by 3',5'-cyclic-AMP phosphodiesterase: BTHA_2751.
* ATP => dATP. ATP + Formate <=> dATP + CO2 + H2O (R11634, EC 1.1.98.6). Catalysed by ribonucleoside-triphosphate reductase (formate): nrdD (BTHA_1605).
* Guanine => GMP. GMP + Diphosphate <=> Guanine + 5-Phospho-alpha-D-ribose 1-diphosphate (R01229, EC 2.4.2.8). Catalysed by hypoxanthine phosphoribosyltransferase: BTHA_936.
* dGTP => dGMP. dGTP + H2O <=> dGMP + Diphosphate (R01855, EC 3.6.1.-). Catalysed by XTP/dITP diphosphohydrolase: rdgB (BTHA_1369).
* dGMP <=> Deoxyguanosine. dGMP + H2O <=> Deoxyguanosine + Orthophosphate (R01968, EC 3.1.3.5). Catalysed by 5'/3'-nucleotidase: surE.
* dGMP <=> dGDP. ATP + dGMP <=> ADP + dGDP (R02090, EC 2.7.4.8). Catalysed by guanylate kinase: gmk.
* N6-Succino-2-amino-2'-deoxyadenylate => dZMP. N6-Succino-2-amino-2'-deoxyadenylate <=> dZMP + Fumarate (R12851, EC 4.3.2.2). Catalysed by adenylosuccinate lyase: purB.
* dZMP => dZDP. dZMP + ATP <=> dZDP + ADP (R12852, EC 2.7.4.8). Catalysed by guanylate kinase: gmk.
* dZDP => dZTP. dZDP + ATP <=> dZTP + ADP (R12853, EC 2.7.4.6). Catalysed by nucleoside-diphosphate kinase: BTHA_2061.
* dGTP => Deoxyguanosine. dGTP + H2O <=> Deoxyguanosine + Triphosphate (R01856, EC 3.1.5.1). Catalysed by dGTPase: dgt (BTHA_723).
* GTP => Guanosine 3'-diphosphate 5'-triphosphate. ATP + GTP <=> AMP + Guanosine 3'-diphosphate 5'-triphosphate (R00429, EC 2.7.6.5). Catalysed by GTP pyrophosphokinase: BTHA_2466; GTP diphosphokinase / guanosine-3',5'-bis(diphosphate) 3'-diphosphatase: BTHA_1374.
* Guanosine 3'-diphosphate 5'-triphosphate <=> Guanosine 3',5'-bis(diphosphate). Guanosine 3'-diphosphate 5'-triphosphate + H2O <=> Guanosine 3',5'-bis(diphosphate) + Orthophosphate (R03409, EC 3.6.1.11, 3.6.1.40). Catalysed by exopolyphosphatase / guanosine-5'-triphosphate,3'-diphosphate pyrophosphatase: BTHA_2600.
* Guanosine 3',5'-bis(diphosphate) <=> GDP. Guanosine 3',5'-bis(diphosphate) + H2O <=> GDP + Diphosphate (R00336, EC 3.1.7.2). Catalysed by GTP diphosphokinase / guanosine-3',5'-bis(diphosphate) 3'-diphosphatase: BTHA_1374.
* GTP => dGTP. GTP + Formate <=> dGTP + CO2 + H2O (R11633, EC 1.1.98.6). Catalysed by ribonucleoside-triphosphate reductase (formate): nrdD.
* IDP <=> ITP. ATP + IDP <=> ADP + ITP (R00722, EC 2.7.4.6). Catalysed by nucleoside-diphosphate kinase: BTHA_2061.
* ITP => IMP. ITP + H2O <=> IMP + Diphosphate (R00720, EC 3.6.1.66). Catalysed by XTP/dITP diphosphohydrolase: rdgB.
* ADP-ribose => D-Ribose 5-phosphate. ADP-ribose + H2O <=> AMP + D-Ribose 5-phosphate (R01054, EC 3.6.1.13, 3.6.1.-). Catalysed by ADP-ribose diphosphatase: BTHA_2835.
* alpha-D-Ribose 1-phosphate <=> D-Ribose 5-phosphate (R01057, EC 5.4.2.2). Catalysed by phosphomannomutase / phosphoglucomutase: BTHA_1255.
* XTP => Xanthosine 5'-phosphate. XTP + H2O <=> Xanthosine 5'-phosphate + Diphosphate (R02720, EC 3.6.1.66). Catalysed by XTP/dITP diphosphohydrolase: rdgB.
* dIDP <=> dITP. ATP + dIDP <=> ADP + dITP (R03530, EC 2.7.4.6). Catalysed by nucleoside-diphosphate kinase: BTHA_2061.
* dITP => 2'-Deoxyinosine 5'-phosphate. dITP + H2O <=> 2'-Deoxyinosine 5'-phosphate + Diphosphate (R03531, EC 3.6.1.66). Catalysed by XTP/dITP diphosphohydrolase: rdgB.
* 2',3'-Cyclic AMP => 3'-AMP. 2',3'-Cyclic AMP + H2O <=> 3'-AMP (R03537, EC 3.1.4.16). Catalysed by 2',3'-cyclic-nucleotide 2'-phosphodiesterase / 3'-nucleotidase: cpdB (BTHA_61).
* 3'-AMP => Adenosine. 3'-AMP + H2O <=> Adenosine + Orthophosphate (R01562, EC 3.1.3.6). Catalysed by 2',3'-cyclic-nucleotide 2'-phosphodiesterase / 3'-nucleotidase: cpdB; 5'/3'-nucleotidase: surE.
* 2',3'-Cyclic GMP => Guanosine 3'-phosphate. 2',3'-Cyclic GMP + H2O <=> Guanosine 3'-phosphate (R05135, EC 3.1.4.16). Catalysed by 2',3'-cyclic-nucleotide 2'-phosphodiesterase / 3'-nucleotidase: cpdB.
* Guanosine 3'-phosphate => Guanosine. Guanosine 3'-phosphate + H2O <=> Guanosine + Orthophosphate (R02148, EC 3.1.3.6). Catalysed by 2',3'-cyclic-nucleotide 2'-phosphodiesterase / 3'-nucleotidase: cpdB; 5'/3'-nucleotidase: surE.
* Sulfate => Adenylyl sulfate. ATP + Sulfate <=> Diphosphate + Adenylyl sulfate (R00529, EC 2.7.7.4). Catalysed by sulfate adenylyltransferase subunit 1: cysN (BTHA_3090); sulfate adenylyltransferase subunit 2: cysD (BTHA_1807), cysD (BTHA_3091).
* Adenylyl sulfate => 3'-Phosphoadenylyl sulfate. ATP + Adenylyl sulfate <=> ADP + 3'-Phosphoadenylyl sulfate (R00509, EC 2.7.1.25). Catalysed by adenylylsulfate kinase: cysC (BTHA_1612), cysC (BTHA_1791), cysC (BTHA_4642).

Modules complete in this genome:
* De novo purine biosynthesis, PRPP + glutamine => IMP (M00048)
* Adenine ribonucleotide biosynthesis, IMP => ADP,ATP (M00049)
* Guanine ribonucleotide biosynthesis, IMP => GDP,GTP (M00050)
* Deoxyribonucleotide biosynthesis, ADP/GDP/CDP/UDP => dATP/dGTP/dCTP/dUTP (M00053)
* PRPP biosynthesis, ribose-5P => PRPP (M00005)
* Guanine ribonucleotide degradation, GMP => Urate (M00959)
* Adenine ribonucleotide degradation, AMP => Urate (M00958)
